A KEGG organism pathway
Organism: Caldalkalibacillus thermarum (Prokaryotes > Bacteria > Bacilli > Caldalkalibacillus)
Genes are placed on KEGG's reference pathway by orthology. The organism may not use every step.
Only part of this genome's gene assignments is listed here. (part 2 of 2)

Reaction sequence 13:
(9) Demethylmenaquinol => Menaquinol. Demethylmenaquinol + S-Adenosyl-L-methionine <=> Menaquinol + S-Adenosyl-L-homocysteine (R09736, EC 2.1.1.163). Catalysed by demethylmenaquinone methyltransferase / 2-methoxy-6-polyprenyl-1,4-benzoquinol methylase: HUR95_09965.

Reaction sequence 14 (genes listed for only part of it):
(1) L-Glutamate => L-Glutamyl-tRNA(Glu). tRNA(Glu) + L-Glutamate + ATP <=> L-Glutamyl-tRNA(Glu) + Diphosphate + AMP (R05578, EC 6.1.1.24). Catalysed by nondiscriminating glutamyl-tRNA synthetase: gltX (HUR95_03085).
(2) L-Glutamyl-tRNA(Glu) => (S)-4-Amino-5-oxopentanoate. L-Glutamyl-tRNA(Glu) + NADPH + H+ <=> (S)-4-Amino-5-oxopentanoate + tRNA(Glu) + NADP+ (R04109, EC 1.2.1.70). Catalysed by glutamyl-tRNA reductase: hemA (HUR95_15015).
(3) (S)-4-Amino-5-oxopentanoate => 5-Aminolevulinate. 5-Aminolevulinate <=> (S)-4-Amino-5-oxopentanoate (R02272, EC 5.4.3.8). Catalysed by glutamate-1-semialdehyde 2,1-aminomutase: HUR95_04985, HUR95_12335, hemL (HUR95_14990).
(4) 5-Aminolevulinate => Porphobilinogen. 2 5-Aminolevulinate <=> Porphobilinogen + 2 H2O (R00036, EC 4.2.1.24). Catalysed by porphobilinogen synthase: hemB (HUR95_14995).
(5) Porphobilinogen => Hydroxymethylbilane. 4 Porphobilinogen + H2O <=> Hydroxymethylbilane + 4 Ammonia (R00084, EC 2.5.1.61). Catalysed by hydroxymethylbilane synthase: hemC (HUR95_15005).
(6) Hydroxymethylbilane => Uroporphyrinogen III. Reaction R03165.
(7) Uroporphyrinogen III => Coproporphyrinogen III. Uroporphyrinogen III <=> Coproporphyrinogen III + 4 CO2 (R03197, EC 4.1.1.37). Catalysed by uroporphyrinogen decarboxylase: hemE (HUR95_16845).
(8) Coproporphyrinogen III => Protoporphyrinogen IX. Reaction R03220 or R06895.
(9) Protoporphyrinogen IX => Protoporphyrin. Protoporphyrinogen IX + 3 Oxygen <=> Protoporphyrin + 3 Hydrogen peroxide (R03222, EC 1.3.3.4). Catalysed by protoporphyrinogen/coproporphyrinogen III oxidase: hemY (HUR95_16855).
(10) Protoporphyrin => Heme. Protoporphyrin + Fe2+ <=> Heme + 2 H+ (R00310, EC 4.98.1.1). Catalysed by protoporphyrin/coproporphyrin ferrochelatase: hemH (HUR95_16850).

Reaction sequence 15 (genes listed for only part of it):
(1) Malonyl-[acyl-carrier protein] => Malonyl-[acp] methyl ester. Reaction R09543.
(2) Malonyl-[acp] methyl ester => 3-Ketoglutaryl-[acp] methyl ester. Malonyl-[acp] methyl ester + Malonyl-[acyl-carrier protein] <=> 3-Ketoglutaryl-[acp] methyl ester + CO2 + Acyl-carrier protein (R10115, EC 2.3.1.179). Catalysed by 3-oxoacyl-[acyl-carrier-protein] synthase II: fabF (HUR95_10565).
(3) 3-Ketoglutaryl-[acp] methyl ester => 3-Hydroxyglutaryl-[acp] methyl ester. 3-Ketoglutaryl-[acp] methyl ester + NADPH + H+ <=> 3-Hydroxyglutaryl-[acp] methyl ester + NADP+ (R10116, EC 1.1.1.100). Catalysed by 3-oxoacyl-[acyl-carrier protein] reductase: HUR95_01475, HUR95_05640, HUR95_09400, fabG (HUR95_10555), HUR95_11540, HUR95_13310, fabG (HUR95_15325).
(4) 3-Hydroxyglutaryl-[acp] methyl ester => Enoylglutaryl-[acp] methyl ester. 3-Hydroxyglutaryl-[acp] methyl ester <=> Enoylglutaryl-[acp] methyl ester + H2O (R10117, EC 4.2.1.59). Catalysed by 3-hydroxyacyl-[acyl-carrier-protein] dehydratase: fabZ (HUR95_01585).
(5) Enoylglutaryl-[acp] methyl ester => Glutaryl-[acp] methyl ester. Enoylglutaryl-[acp] methyl ester + NADPH + H+ <=> Glutaryl-[acp] methyl ester + NADP+ (R10118, EC 1.3.1.10). Catalysed by enoyl-[acyl-carrier protein] reductase I: fabI (HUR95_07860).
(6) Glutaryl-[acp] methyl ester => 3-Ketopimeloyl-[acp] methyl ester. Glutaryl-[acp] methyl ester + Malonyl-[acyl-carrier protein] <=> 3-Ketopimeloyl-[acp] methyl ester + CO2 + Acyl-carrier protein (R10119, EC 2.3.1.179). Catalysed by 3-oxoacyl-[acyl-carrier-protein] synthase II: fabF.
(7) 3-Ketopimeloyl-[acp] methyl ester => 3-Hydroxypimeloyl-[acp] methyl ester. 3-Ketopimeloyl-[acp] methyl ester + NADPH + H+ <=> 3-Hydroxypimeloyl-[acp] methyl ester + NADP+ (R10120, EC 1.1.1.100). Catalysed by 3-oxoacyl-[acyl-carrier protein] reductase: HUR95_01475, HUR95_05640, HUR95_09400, fabG, HUR95_11540, HUR95_13310.
(8) 3-Hydroxypimeloyl-[acp] methyl ester => Enoylpimeloyl-[acp] methyl ester. 3-Hydroxypimeloyl-[acp] methyl ester <=> Enoylpimeloyl-[acp] methyl ester + H2O (R10121, EC 4.2.1.59). Catalysed by 3-hydroxyacyl-[acyl-carrier-protein] dehydratase: fabZ.
(9) Enoylpimeloyl-[acp] methyl ester => Pimeloyl-[acyl-carrier protein] methyl ester. Enoylpimeloyl-[acp] methyl ester + NADPH + H+ <=> Pimeloyl-[acyl-carrier protein] methyl ester + NADP+ (R10122, EC 1.3.1.10). Catalysed by enoyl-[acyl-carrier protein] reductase I: fabI.
(10) Pimeloyl-[acyl-carrier protein] methyl ester => Pimeloyl-[acyl-carrier protein]. Reaction R09725.

Reaction sequence 16 (genes listed for only part of it):
(1) L-Glutamyl-tRNA(Glu) => (S)-4-Amino-5-oxopentanoate. Reaction R04109 (hemA), as in step 2 of reaction sequence 14.
(2) (S)-4-Amino-5-oxopentanoate => 5-Aminolevulinate. Reaction R02272 (HUR95_04985, HUR95_12335, hemL), as in step 3 of reaction sequence 14.
(3) 5-Aminolevulinate => Porphobilinogen. Reaction R00036 (hemB), as in step 4 of reaction sequence 14.
(4) Porphobilinogen => Hydroxymethylbilane. Reaction R00084 (hemC), as in step 5 of reaction sequence 14.
(5) Hydroxymethylbilane => Uroporphyrinogen III. Reaction R03165.
(6) Uroporphyrinogen III => Coproporphyrinogen III. Reaction R03197 (hemE), as in step 7 of reaction sequence 14.
(7) Coproporphyrinogen III => Coproporphyrin III. Coproporphyrinogen III + 3 Oxygen <=> Coproporphyrin III + 3 Hydrogen peroxide (R04178, EC 1.3.3.15). Catalysed by protoporphyrinogen/coproporphyrinogen III oxidase: hemY.
(8) Coproporphyrin III => Fe-coproporphyrin III. Fe-coproporphyrin III + 2 H+ <=> Coproporphyrin III + Fe2+ (R11329, EC 4.99.1.9). Catalysed by protoporphyrin/coproporphyrin ferrochelatase: hemH.
(9) Fe-coproporphyrin III => Heme. Fe-coproporphyrin III + 2 Hydrogen peroxide <=> Heme + 2 CO2 + 4 H2O (R11522, EC 1.3.98.5). Catalysed by hydrogen peroxide-dependent heme synthase: HUR95_16880.

Reaction sequence 17 (genes listed for only part of it):
(1) Uroporphyrinogen III => Precorrin 2. Reaction R03194 (cobA), as in step 1 of reaction sequence 11.
(2) Precorrin 2 => Precorrin 3A. S-Adenosyl-L-methionine + Precorrin 2 <=> S-Adenosyl-L-homocysteine + Precorrin 3A + H+ (R03948, EC 2.1.1.130). Catalysed by precorrin-2/cobalt-factor-2 C20-methyltransferase: cobI.
(3) Precorrin 3A => Precorrin 3B. Reaction R05217.
(4) Precorrin 3B => Precorrin 4. Reaction R05180.
(5) Precorrin 4 => Precorrin 5. S-Adenosyl-L-methionine + Precorrin 4 <=> S-Adenosyl-L-homocysteine + Precorrin 5 (R05181, EC 2.1.1.133). Catalysed by precorrin-4/cobalt-precorrin-4 C11-methyltransferase: cobM.
(6) Precorrin 5 => Precorrin 6X. Reaction R05219.
(7) Precorrin 6X => Precorrin 6Y. Precorrin 6Y + NADP+ <=> Precorrin 6X + NADPH + H+ (R05150, EC 1.3.1.54). Catalysed by precorrin-6A/cobalt-precorrin-6A reductase: cobK.
(8) Precorrin 6Y => Precorrin 8X. 2 S-Adenosyl-L-methionine + Precorrin 6Y <=> 2 S-Adenosyl-L-homocysteine + Precorrin 8X + CO2 (R05149, EC 2.1.1.132). Catalysed by precorrin-6B C5,15-methyltransferase / cobalt-precorrin-6B C5,C15-methyltransferase: HUR95_16770.
(9) Precorrin 8X <=> Hydrogenobyrinate (R05177, EC 5.4.99.61). Catalysed by precorrin-8X/cobalt-precorrin-8 methylmutase: HUR95_16780.
(10) Hydrogenobyrinate => Hydrogenobyrinate a,c diamide. Hydrogenobyrinate + 2 L-Glutamine + 2 ATP + 2 H2O <=> Hydrogenobyrinate a,c diamide + 2 Orthophosphate + 2 L-Glutamate + 2 ADP (R05224, EC 6.3.5.9). Catalysed by cobyrinic acid a,c-diamide synthase: HUR95_16750.
(11) Hydrogenobyrinate a,c diamide => Cob(II)yrinate a,c diamide. Reaction R05227.

Reaction sequence 18:
(1) L-Glutamine => Carbamoyl phosphate. 2 ATP + L-Glutamine + HCO3- + H2O <=> 2 ADP + Orthophosphate + L-Glutamate + Carbamoyl phosphate (R00575, EC 6.3.5.5). Catalysed by carbamoyl-phosphate synthase large subunit: carB (HUR95_05310), carB (HUR95_10345); carbamoyl-phosphate synthase small subunit: HUR95_05305, HUR95_10340.
(2) Carbamoyl phosphate => N-Carbamoyl-L-aspartate. Carbamoyl phosphate + L-Aspartate <=> Orthophosphate + N-Carbamoyl-L-aspartate (R01397, EC 2.1.3.2). Catalysed by aspartate carbamoyltransferase catalytic subunit: HUR95_10325.
(3) N-Carbamoyl-L-aspartate => (S)-Dihydroorotate. (S)-Dihydroorotate + H2O <=> N-Carbamoyl-L-aspartate (R01993, EC 3.5.2.3). Catalysed by dihydroorotase: HUR95_10335.
(4) (S)-Dihydroorotate => Orotate. (S)-Dihydroorotate + NAD+ <=> Orotate + H+ + NADH (R01869, EC 1.3.1.14). Catalysed by dihydroorotate dehydrogenase (NAD+) catalytic subunit: HUR95_10355.
(5) Orotate + 5-Phospho-alpha-D-ribose 1-diphosphate => Orotidine 5'-phosphate. Orotidine 5'-phosphate + Diphosphate <=> Orotate + 5-Phospho-alpha-D-ribose 1-diphosphate (R01870, EC 2.4.2.10). Catalysed by orotate phosphoribosyltransferase: pyrE (HUR95_10365).
(6) Orotidine 5'-phosphate => UMP. Orotidine 5'-phosphate <=> UMP + CO2 (R00965, EC 4.1.1.23). Catalysed by orotidine-5'-phosphate decarboxylase: pyrF (HUR95_10360).

Reaction sequence 19 (genes listed for only part of it):
(1) Sulfur-carrier protein => Adenylyl-[sulfur-carrier protein]. Reaction R07459.
(2) Adenylyl-[sulfur-carrier protein] => Thiocarboxy-[sulfur-carrier protein]. [Enzyme]-S-sulfanylcysteine + Adenylyl-[sulfur-carrier protein] + Reduced acceptor <=> AMP + Thiocarboxy-[sulfur-carrier protein] + [Enzyme]-cysteine + Acceptor (R07461, EC 2.8.1.4). Catalysed by tRNA uracil 4-sulfurtransferase: thiI (HUR95_07670).
(3) New starting compound: Glycine => Iminoglycine. Glycine + Oxygen <=> Iminoglycine + Hydrogen peroxide (R07463, EC 1.4.3.19). Catalysed by glycine oxidase: thiO (HUR95_13450).
(4) 1-Deoxy-D-xylulose 5-phosphate + Iminoglycine + Thiocarboxy-[sulfur-carrier protein] => 2-[(2R,5Z)-2-Carboxy-4-methylthiazol-5(2H)-ylidene]ethyl phosphate. 1-Deoxy-D-xylulose 5-phosphate + Iminoglycine + Thiocarboxy-[sulfur-carrier protein] <=> 2-[(2R,5Z)-2-Carboxy-4-methylthiazol-5(2H)-ylidene]ethyl phosphate + Sulfur-carrier protein + 2 H2O (R10247, EC 2.8.1.10). Catalysed by thiazole synthase: HUR95_13455.
(5) 2-[(2R,5Z)-2-Carboxy-4-methylthiazol-5(2H)-ylidene]ethyl phosphate => 2-(2-Carboxy-4-methylthiazol-5-yl)ethyl phosphate. Reaction R09977.
(6) New starting compound: Aminoimidazole ribotide => 4-Amino-2-methyl-5-(phosphooxymethyl)pyrimidine. Reaction R03472.
(7) 4-Amino-2-methyl-5-(phosphooxymethyl)pyrimidine => 4-Amino-5-hydroxymethyl-2-methylpyrimidine diphosphate. ATP + 4-Amino-2-methyl-5-(phosphooxymethyl)pyrimidine <=> ADP + 4-Amino-5-hydroxymethyl-2-methylpyrimidine diphosphate (R04509, EC 2.7.4.7). Catalysed by hydroxymethylpyrimidine/phosphomethylpyrimidine kinase: thiD (HUR95_13445).
(8) 4-Amino-5-hydroxymethyl-2-methylpyrimidine diphosphate + 2-(2-Carboxy-4-methylthiazol-5-yl)ethyl phosphate => Thiamin monophosphate. 4-Amino-5-hydroxymethyl-2-methylpyrimidine diphosphate + 2-(2-Carboxy-4-methylthiazol-5-yl)ethyl phosphate <=> Thiamin monophosphate + Diphosphate + CO2 (R10712, EC 2.5.1.3). Catalysed by thiamine-phosphate pyrophosphorylase: thiE (HUR95_13465).
(9) Thiamin monophosphate => Thiamin diphosphate. ATP + Thiamin monophosphate <=> ADP + Thiamin diphosphate (R00617, EC 2.7.4.16). Catalysed by thiamine-monophosphate kinase: thiL (HUR95_04220).

Further reactions:
- 2-Methoxy-6-all-trans-polyprenyl-1,4-benzoquinol => 5-Methoxy-2-methyl-3-(all-trans-polyprenyl)benzene-1,4-diol. S-Adenosyl-L-methionine + 2-Methoxy-6-all-trans-polyprenyl-1,4-benzoquinol <=> S-Adenosyl-L-homocysteine + 5-Methoxy-2-methyl-3-(all-trans-polyprenyl)benzene-1,4-diol (R09737, EC 2.1.1.201). Catalysed by demethylmenaquinone methyltransferase / 2-methoxy-6-polyprenyl-1,4-benzoquinol methylase: HUR95_09965.
- L-Formylkynurenine => L-Kynurenine. L-Formylkynurenine + H2O <=> Formate + L-Kynurenine (R01959, EC 3.5.1.9). Catalysed by arylformamidase: HUR95_13995.
- 7,8-Dihydroneopterin => 6-(Hydroxymethyl)-7,8-dihydropterin. 7,8-Dihydroneopterin <=> Glycolaldehyde + 6-(Hydroxymethyl)-7,8-dihydropterin (R03504, EC 4.1.2.25). Catalysed by 7,8-dihydroneopterin aldolase/epimerase/oxygenase: folB (HUR95_02930).
- 6-(Hydroxymethyl)-7,8-dihydropterin => Dihydropteroate. 6-(Hydroxymethyl)-7,8-dihydropterin + 4-Aminobenzoate <=> Dihydropteroate + H2O (R03066, EC 2.5.1.15). Catalysed by dihydropteroate synthase: folP (HUR95_02925).
- 6-Hydroxymethyl-7,8-dihydropterin diphosphate => Dihydropteroate. 6-Hydroxymethyl-7,8-dihydropterin diphosphate + 4-Aminobenzoate <=> Diphosphate + Dihydropteroate (R03067, EC 2.5.1.15). Catalysed by dihydropteroate synthase: folP.
- Dihydropteroate => Dihydrofolate. ATP + Dihydropteroate + L-Glutamate <=> ADP + Orthophosphate + Dihydrofolate (R02237, EC 6.3.2.12, 6.3.2.17). Catalysed by dihydrofolate synthase / folylpolyglutamate synthase: HUR95_14960.
- Phosphoenolpyruvate => (2R)-O-Phospho-3-sulfolactate. (2R)-O-Phospho-3-sulfolactate <=> Sulfite + Phosphoenolpyruvate (R07476, EC 4.4.1.19). Catalysed by phosphosulfolactate synthase: HUR95_14485, HUR95_14535.
- (2R)-O-Phospho-3-sulfolactate => (2R)-3-Sulfolactate. (2R)-O-Phospho-3-sulfolactate + H2O <=> (2R)-3-Sulfolactate + Orthophosphate (R05789, EC 3.1.3.71). Catalysed by 2-phosphosulfolactate phosphatase: HUR95_15145.
- 3-Aminopropanal => beta-Alanine. 3-Aminopropanal + NAD+ + H2O <=> beta-Alanine + NADH + H+ (R00904, EC 1.2.1.3). Catalysed by aldehyde dehydrogenase (NAD+): HUR95_01470, HUR95_07910.
- 8-Amino-7-(carboxyamino)nonanoate => Dethiobiotin. 8-Amino-7-(carboxyamino)nonanoate + ATP <=> Dethiobiotin + ADP + Orthophosphate (R12934, EC 6.3.3.3). Catalysed by dethiobiotin synthetase: bioD.
- Fe-coproporphyrin III => Heme. Fe-coproporphyrin III + 2 S-Adenosyl-L-methionine <=> Heme + 2 CO2 + 2 5'-Deoxyadenosine + 2 L-Methionine (R12002, EC 1.3.98.6). Catalysed by AdoMet-dependent heme synthase: HUR95_12995.
- D-Ribose 5-phosphate + D-Glyceraldehyde 3-phosphate + L-Glutamine => Pyridoxal phosphate. D-Ribose 5-phosphate + D-Glyceraldehyde 3-phosphate + L-Glutamine <=> Pyridoxal phosphate + L-Glutamate + 3 H2O + Orthophosphate (R10089, EC 4.3.3.6). Catalysed by pyridoxal 5'-phosphate synthase pdxS subunit: pdxS (HUR95_02580); pyridoxal 5'-phosphate synthase pdxT subunit: pdxT (HUR95_02585).
- 4-Amino-4-deoxychorismate => 4-Aminobenzoate. 4-Amino-4-deoxychorismate <=> 4-Aminobenzoate + Pyruvate (R05553, EC 4.1.3.38). Catalysed by 4-amino-4-deoxychorismate lyase: pabC (HUR95_02915).
- Phylloquinone => Phylloquinol. Phylloquinone + NADH + H+ <=> Phylloquinol + NAD+ (R03816, EC 1.6.5.2). Catalysed by NAD(P)H dehydrogenase (quinone): wrbA (HUR95_03970).
- Heme => Heme O. Heme + H2O + trans,trans-Farnesyl diphosphate <=> Heme O + Diphosphate (R07411, EC 2.5.1.141). Catalysed by heme o synthase: cyoE (HUR95_10640).
- Heme O => Heme A. Heme O + H2O + 2 Acceptor <=> Heme A + 2 Reduced acceptor (R07412, EC 1.17.99.9). Catalysed by heme a synthase: HUR95_10635.
- GTP => 7,8-Dihydroneopterin 3'-triphosphate. GTP + H2O <=> 7,8-Dihydroneopterin 3'-triphosphate + Formate (R00424, EC 3.5.4.16). Catalysed by GTP cyclohydrolase IA: folE (HUR95_09945).
- 7,8-Dihydroneopterin 3'-triphosphate => 6-Pyruvoyltetrahydropterin. 7,8-Dihydroneopterin 3'-triphosphate <=> 6-Pyruvoyltetrahydropterin + Triphosphate (R04286, EC 4.2.3.12). Catalysed by 6-pyruvoyltetrahydropterin/6-carboxytetrahydropterin synthase: HUR95_13395.
- 4-Methyl-5-(2-phosphooxyethyl)thiazole + 4-Amino-5-hydroxymethyl-2-methylpyrimidine diphosphate => Thiamin monophosphate. 4-Amino-5-hydroxymethyl-2-methylpyrimidine diphosphate + 4-Methyl-5-(2-phosphooxyethyl)thiazole <=> Diphosphate + Thiamin monophosphate (R03223, EC 2.5.1.3). Catalysed by thiamine-phosphate pyrophosphorylase: thiE.
- Menaquinone => Menaquinol. Menaquinone + H+ + NADH <=> Menaquinol + NAD+ (R02964, EC 1.6.5.2). Catalysed by NAD(P)H dehydrogenase (quinone): wrbA.
- NAD+ => NADP+. ATP + NAD+ <=> ADP + NADP+ (R00104, EC 2.7.1.23). Catalysed by NAD+ kinase: HUR95_07695, HUR95_07840, HUR95_09665.
- Tetrahydrofolate <=> THF-L-glutamate. ATP + Tetrahydrofolate + L-Glutamate <=> ADP + Orthophosphate + THF-L-glutamate (R00942, EC 6.3.2.17). Catalysed by dihydrofolate synthase / folylpolyglutamate synthase: HUR95_14960.
- Thiamine => 5-(2-Hydroxyethyl)-4-methylthiazole + 4-Amino-5-hydroxymethyl-2-methylpyrimidine. Thiamine + H2O <=> 4-Amino-5-hydroxymethyl-2-methylpyrimidine + 5-(2-Hydroxyethyl)-4-methylthiazole + H+ (R02133, EC 3.5.99.2). Catalysed by thiaminase (transcriptional activator TenA): tenA (HUR95_09180).
- 4-Amino-5-hydroxymethyl-2-methylpyrimidine => 4-Amino-2-methyl-5-(phosphooxymethyl)pyrimidine. ATP + 4-Amino-5-hydroxymethyl-2-methylpyrimidine <=> ADP + 4-Amino-2-methyl-5-(phosphooxymethyl)pyrimidine (R03471, EC 2.7.1.49). Catalysed by hydroxymethylpyrimidine/phosphomethylpyrimidine kinase: thiD.
- 5-(2-Hydroxyethyl)-4-methylthiazole => 4-Methyl-5-(2-phosphooxyethyl)thiazole. ATP + 5-(2-Hydroxyethyl)-4-methylthiazole <=> ADP + 4-Methyl-5-(2-phosphooxyethyl)thiazole (R04448, EC 2.7.1.50). Catalysed by hydroxyethylthiazole kinase: thiM (HUR95_13240).
- Enzyme N6-(dihydrolipoyl)lysine <=> Enzyme N6-(lipoyl)lysine. Enzyme N6-(dihydrolipoyl)lysine + NAD+ <=> Enzyme N6-(lipoyl)lysine + NADH + H+ (R07618, EC 1.8.1.4). Catalysed by dihydrolipoyl dehydrogenase: lpdA (HUR95_09735), lpdA (HUR95_13855).
- Pyridoxal <=> Pyridoxal phosphate. ATP + Pyridoxal <=> ADP + Pyridoxal phosphate (R00174, EC 2.7.1.35). Catalysed by pyridoxine kinase: pdxK (HUR95_11265).
- L-Methionine => S-Adenosyl-L-methionine. Orthophosphate + Diphosphate + S-Adenosyl-L-methionine <=> ATP + L-Methionine + H2O (R00177, EC 2.5.1.6). Catalysed by S-adenosylmethionine synthetase: metK (HUR95_00895).
- Nicotinate => Nicotinate D-ribonucleotide. Nicotinate D-ribonucleotide + Diphosphate + ADP + Orthophosphate <=> Nicotinate + 5-Phospho-alpha-D-ribose 1-diphosphate + ATP + H2O + H+ (R01724, EC 6.3.4.21). Catalysed by nicotinate phosphoribosyltransferase: HUR95_10405.
- Cob(I)alamin => Cobamide coenzyme. ATP + Cob(I)alamin <=> Triphosphate + Cobamide coenzyme (R01492, EC 2.5.1.17). Catalysed by cob(I)alamin adenosyltransferase: HUR95_16550.
- Pyridoxine <=> Pyridoxine phosphate. ATP + Pyridoxine <=> ADP + Pyridoxine phosphate (R01909, EC 2.7.1.35). Catalysed by pyridoxine kinase: pdxK.
- L-Cysteine => [Enzyme]-S-sulfanylcysteine. [Enzyme]-cysteine + L-Cysteine <=> [Enzyme]-S-sulfanylcysteine + L-Alanine (R07460, EC 2.8.1.7). Catalysed by cysteine desulfurase: HUR95_03000, HUR95_07665, HUR95_14635.
- THF-polyglutamate <=> THF-polyglutamate. ATP + THF-polyglutamate(n) + L-Glutamate <=> ADP + Orthophosphate + THF-polyglutamate(n+1) (R04241, EC 6.3.2.17). Catalysed by dihydrofolate synthase / folylpolyglutamate synthase: HUR95_14960.

Other genes on the map:
- folK (HUR95_02935): 2-amino-4-hydroxy-6-hydroxymethyldihydropteridine diphosphokinase [K00950; EC 2.7.6.3]

Name of this pathway: Biosynthesis of cofactors - Caldalkalibacillus thermarum
KEGG pathway cthu01240

Modules complete in this genome:
- Riboflavin biosynthesis, plants and bacteria, GTP => riboflavin/FMN/FAD (M00125)
- Adenine ribonucleotide biosynthesis, IMP => ADP,ATP (M00049)
- Pyrimidine ribonucleotide biosynthesis, UMP => UDP/UTP,CDP/CTP (M00052)
- C1-unit interconversion, prokaryotes (M00140)
- NAD biosynthesis, aspartate => quinolinate => NAD (M00115)
- Pantothenate biosynthesis, valine/L-aspartate => pantothenate (M00119)
- Coenzyme A biosynthesis, pantothenate => CoA (M00120)
- Biotin biosynthesis, pimeloyl-ACP/CoA => biotin (M00123)
- Lipoic acid biosynthesis, plants and bacteria, octanoyl-ACP => dihydrolipoyl-E2/H (M00881)
- Molybdenum cofactor biosynthesis, GTP => molybdenum cofactor (M00880)
- Pyridoxal phosphate biosynthesis, R5P + glyceraldehyde-3P + glutamine => pyridoxal-P (M00916)
